Biosynthesis of various other secondary metabolites - Pseudomonas aeruginosa PAO1-VE2
KEGG pathway paei00997
Organism: Pseudomonas aeruginosa PAO1-VE2 (Prokaryotes > Bacteria > other Gammaproteobacteria > Pseudomonas)
The steps and any description are KEGG's general ones. This genome's genes are matched to them by orthology.
Class: Metabolism > Biosynthesis of other secondary metabolites

Paerucumarin biosynthesis, tyrosine => paerucumarin (module M01068, complete in this genome):
(1) L-Tyrosine => (2S)-3-(4-Hydroxyphenyl)-2-isocyanopropanoate. L-Tyrosine + D-Ribulose 5-phosphate <=> (2S)-3-(4-Hydroxyphenyl)-2-isocyanopropanoate + Hydroxyacetone + Formaldehyde + Orthophosphate + H2O (R12150, EC 4.1.99.24). Catalysed by L-tyrosine isonitrile synthase: N296_2327.
(2) (2S)-3-(4-Hydroxyphenyl)-2-isocyanopropanoate => (2E)-3-(4-Hydroxyphenyl)-2-isocyanoprop-2-enoate. (2S)-3-(4-Hydroxyphenyl)-2-isocyanopropanoate + 2-Oxoglutarate + Oxygen <=> (2E)-3-(4-Hydroxyphenyl)-2-isocyanoprop-2-enoate + Succinate + CO2 + H2O (R12081, EC 1.14.20.9). Catalysed by L-tyrosine isonitrile desaturase/decarboxylase: pvcB (N296_2328).
(3) (2E)-3-(4-Hydroxyphenyl)-2-isocyanoprop-2-enoate <=> Paerucumarin (R12884). Catalysed by paerucumarin biosynthesis protein PvcC: N296_2329; paerucumarin biosynthesis protein PvcD: N296_2330.

Modules complete in this genome:
* Paerucumarin biosynthesis, tyrosine => paerucumarin (M01068)
